Transport [c, v] in Saccharomyces cerevisiae S288C
Subsystem of Model Exported from COBRA Toolbox (hongzhonglu/yeast_GEM_multi_omics_analysis), a genome-scale metabolic model of Saccharomyces cerevisiae S288C. It holds 32 reactions and 10 genes.

- ATP + H2O + taurocholic acid => ADP + H+ + phosphate + taurocholic acid in the cytoplasm. taurcholate via ABC system, encoded by YBT1 [YLL048C].
- glutathione (s_0750) <=> glutathione (s_0753) in the cytoplasm. glutathione transport, encoded by YCF1 [YDR135C] or BPT1 [YLL015W].
- glycogen (s_0773) => glycogen (s_0774) in the cytoplasm. glycogen vacuolar 'transport' via autophagy, no gene assigned.
- H+ (s_0802) + L-arginine (s_0965) => H+ (s_0794) + L-arginine (s_0968) in the cytoplasm. L-arganine transport, encoded by YPQ1 [YOL092W] or VBA2 [YBR293W].
- H+ (s_0802) + L-aspartate (s_0977) => H+ (s_0794) + L-aspartate (s_0973) in the cytoplasm. L-aspartate transport, encoded by AVT6 [YER119C].
- H+ (s_0802) + L-glutamate (s_0996) => H+ (s_0794) + L-glutamate (s_0991) in the cytoplasm. L-glutamate transport, encoded by AVT6 [YER119C].
- H+ (s_0802) + L-histidine (s_1006) => H+ (s_0794) + L-histidine (s_1009) in the cytoplasm. L-histidine transport, vacuolar, encoded by YPQ1 [YOL092W] or VBA2 [YBR293W] or VBA3 [YCL069W] or VBA1 [YMR088C].
- H+ (s_0802) + L-lysine (s_1025) => H+ (s_0794) + L-lysine (s_1028) in the cytoplasm. L-lysine transport, encoded by YPQ1 [YOL092W] or VBA2 [YBR293W] or VBA3 [YCL069W] or VBA1 [YMR088C].
- H+ (s_0794) <=> H+ (s_0802) in the cytoplasm. H+ diffusion, no gene assigned.
- phosphate (s_1322) <=> phosphate (s_1329) in the cytoplasm. phosphate transport, encoded by PHO91 [YNR013C].
- trehalose (s_1520) <=> trehalose (s_1522) in the cytoplasm. trehalose vacuolar transport, no gene assigned.
- H2O (s_0803) <=> H2O (s_0810) in the cytoplasm. water diffusion, no gene assigned.
- H2O + Ca(2+) + ATP => H+ + phosphate + Ca(2+) + ADP in the cytoplasm. Calcium-transporting ATPase 2 (EC 3.6.3.8) (Vacuolar Ca(2+)-ATPase), encoded by PMC1 [YGL006W]. added after new annotation (PR #142)
- H+ (s_0794) + Ala-Glu (s_4038) <=> H+ (s_0802) + Ala-Glu (s_4039) in the cytoplasm. L-alanyl-L-glutamate transport in via proton symport, no gene assigned.
- H+ (s_0794) + Ala-Thr (s_4041) <=> H+ (s_0802) + Ala-Thr (s_4042) in the cytoplasm. Ala-Thr transport via proton symport, no gene assigned. added after the Biolog update (PR #149); Ala-Thr_N Source
- H+ (s_0794) + Gly-Met (s_4086) <=> H+ (s_0802) + Gly-Met (s_4087) in the cytoplasm. Gly-Met transport via proton symport, no gene assigned.
- H+ (s_0794) + Gly-Gln (s_4057) <=> H+ (s_0802) + Gly-Gln (s_4058) in the cytoplasm. Gly-Gln transport via proton symport, no gene assigned.
- H+ (s_0794) + Ala-Gln (s_4035) <=> H+ (s_0802) + Ala-Gln (s_4036) in the cytoplasm. Ala-Gln transport via proton symport, no gene assigned.
- H+ (s_0794) + Ala-His (s_4051) <=> H+ (s_0802) + Ala-His (s_4052) in the cytoplasm. Ala-His transport via proton symport, no gene assigned.
- H+ (s_0794) + Ala-Asp (s_4120) <=> H+ (s_0802) + Ala-Asp (s_4121) in the cytoplasm. ala-L-asp-L transport via proton symport, no gene assigned.
- H+ (s_0794) + Gly-Glu (s_4060) <=> H+ (s_0802) + Gly-Glu (s_4061) in the cytoplasm. Gly-Glu transport via proton symport (cytosol to vacuole), no gene assigned. added after the Biolog update (PR #149); Gly-Glu_N Source
- L-methionine (s_1029) <=> L-methionine (s_3758) in the cytoplasm. L-methionine transport, vacuoluar, no gene assigned. added after the Biolog update (PR #149); L-methionine_N Source
- L-threonine (s_1045) <=> L-threonine (s_4043) in the cytoplasm. L-threonine transport, vacuoluar, no gene assigned. added after the Biolog update (PR #149); L-threonine_N Source
- H+ (s_0794) + Met-Ala (s_4144) <=> H+ (s_0802) + Met-Ala (s_3757) in the cytoplasm. Met-Ala transport via proton symport (cytosol to vacuole), no gene assigned. added after the Biolog update (PR #149); Met-Ala_N Source
- H+ (s_0794) + Ala-Leu (s_4169) <=> H+ (s_0802) + Ala-Leu (s_3840) in the cytoplasm. Ala-Leu transport via proton symport (cytosol to vacuole), no gene assigned. added after the Biolog update (PR #149); Ala-Leu_N Source
- H+ (s_0794) + Ala-Gly (s_4171) <=> H+ (s_0802) + Ala-Gly (s_3838) in the cytoplasm. L-alanylglycine transport via proton antiport, no gene assigned.
- H+ (s_0794) + Gly-Asn (s_4054) <=> H+ (s_0802) + Gly-Asn (s_4055) in the cytoplasm. Gly-Asn transport via proton symport, no gene assigned. added after the Biolog update (PR #149); Gly-Asn_N Source
- H+ (s_0794) + L-alanine (s_0955) <=> H+ (s_0802) + L-alanine (s_3759) in the cytoplasm. L-alanine transport in via proton symport, no gene assigned.
- H+ (s_0794) + L-glycine (s_1003) <=> H+ (s_0802) + L-glycine (s_3839) in the cytoplasm. Glycine transport (vacuole), no gene assigned.
- ATP (s_0434) + ADP (s_3883) <=> ADP (s_0394) + ATP (s_3881) in the cytoplasm. ATP transport, no gene assigned.
- D-mannose 6-phosphate (s_0574) <=> D-mannose 6-phosphate (s_3898) in the cytoplasm. D-mannose 6-phosphate transport, no gene assigned.
- H+ (s_0802) + polyphosphate (s_4290) <=> H+ (s_0794) + polyphosphate (s_4018) in the cytoplasm. polyphosphate transport, v-c, no gene assigned. Volatile esters and polyphosphate curation (PR #337)

Genes: YBT1, YCF1, BPT1, YPQ1, VBA2, AVT6, VBA3, VBA1, PHO91, PMC1